Others in Escherichia coli KTE129
Subsystem of AGORA2 Escherichia coli KTE129, a genome-scale metabolic model of Escherichia coli KTE129, version 2.01. It holds 6 reactions and 8 genes.

reaction | equation | compartment | EC | gene rule | PMID
CRNCDH: Carnityl-CoA dehydratse | L-Carnitinyl-CoA <-> crotonobetainyl-CoA + Water | cytosol | 4.2.1.149 | WP_000004399.1 or WIS_RS00990 | -
DHBS: 2,3-dihydroxybenzoate adenylate synthase | 2,3-Dihydroxybenzoate + ATP + proton -> (2,3-Dihydroxybenzoyl)adenylate + Diphosphate | cytosol | 2.7.7.58 | WIS_RS21305 | -
PARGIH: Protein arginine iminohydrolase | L-Arginyl-Protein + Water + proton <-> Ammonium + Protein L-citrulline | cytosol | - | WIS_RS21845 | -
PRODTHLOX: NADPH protein-disulfide oxidoreductase | Nicotinamide adenine dinucleotide phosphate + Protein dithiol <-> proton + Nicotinamide adenine dinucleotide phosphate - reduced + Protein disulfide | cytosol | - | WIS_RS02660 | -
TPRDPCOAS: triphosphoribosyl-dephospho-CoA synthase | ATP + Dephospho-CoA + proton <-> Adenine + 2-(5-triphosphoribosyl)-3-dephospho-CoA | cytosol | - | WP_001295473.1 or WIS_RS11560 | -
TRDOXOX: Peptide-methionine thioredoxin-disulfide S-oxidoreductase | Water + Peptide-L-methionine + Oxidized thioredoxin <-> Peptide-L-methionine (R)-S-oxide + Reduced thioredoxin | cytosol | - | WIS_RS15510 | -